One subsystem of bin6_SPAdes_re-assembly_contigs.fa_assembly.RAST.mdl (vicru93/Community-scale-metabolic-modelling-in-AD), a genome-scale metabolic model of an organism or community that the file does not name: 5 reactions and 11 genes.
The model file names no subsystems; reactions are grouped by the subsystem or pathway that their identifiers have in BiGG, VMH, KEGG or MetaCyc, so a group may be only a fragment of its pathway.

reaction | equation | compartment | EC | gene rule | PMID
Propionyladenylate:CoA propionyltransferase | CoA + Propionyladenylate -> AMP + H+ + Propionyl-CoA | cytosol | 6.2.1.1, 6.2.1.17 | bin6_SPAdes_re-assembly_contigs.fa_assembly.RAST.CDS.1122_mRNA and bin6_SPAdes_re-assembly_contigs.fa_assembly.RAST.CDS.2533_mRNA and bin6_SPAdes_re-assembly_contigs.fa_assembly.RAST.CDS.1122 and bin6_SPAdes_re-assembly_contigs.fa_assembly.RAST.CDS.2533 | -
propanoyl-CoA:phosphate propanoyltransferase | Phosphate + Propionyl-CoA <-> CoA + Propionyl phosphate | cytosol | 2.3.1.-, 2.3.1.8, 2.3.1.222 | bin6_SPAdes_re-assembly_contigs.fa_assembly.RAST.CDS.2125 and bin6_SPAdes_re-assembly_contigs.fa_assembly.RAST.CDS.1182 and bin6_SPAdes_re-assembly_contigs.fa_assembly.RAST.CDS.2125_mRNA | -
Propane-1,3-diol:NAD+ 1-oxidoreductase | NADH + H+ + Propanal <-> NAD + Optal | cytosol | 1.1.1.202, 1.1.1.1 | bin6_SPAdes_re-assembly_contigs.fa_assembly.RAST.CDS.2149_mRNA and bin6_SPAdes_re-assembly_contigs.fa_assembly.RAST.CDS.2149 | -
2-oxobutanoate:ferredoxin 2-oxidoreductase (CoA-propanoylating) | CoA + 2-Oxobutyrate + 2 Oxidizedferredoxin -> CO2 + H+ + Propionyl-CoA + 2 Reducedferredoxin | cytosol | 1.2.7.2, 1.2.7.1 | bin6_SPAdes_re-assembly_contigs.fa_assembly.RAST.CDS.2544_mRNA and bin6_SPAdes_re-assembly_contigs.fa_assembly.RAST.CDS.2544 | -
1-aminocyclopropane-1-carboxylate aminohydrolase (isomerizing) | NH3 + 2-Oxobutyrate -> 1-Aminocyclopropane-1-carboxylate + H2O | cytosol | 3.5.99.7, 4.1.99.4 | - | -

Genes: bin6_SPAdes_re-assembly_contigs.fa_assembly.RAST.CDS.2125, bin6_SPAdes_re-assembly_contigs.fa_assembly.RAST.CDS.1182, bin6_SPAdes_re-assembly_contigs.fa_assembly.RAST.CDS.2125_mRNA, bin6_SPAdes_re-assembly_contigs.fa_assembly.RAST.CDS.1122_mRNA, bin6_SPAdes_re-assembly_contigs.fa_assembly.RAST.CDS.2533_mRNA, bin6_SPAdes_re-assembly_contigs.fa_assembly.RAST.CDS.1122, bin6_SPAdes_re-assembly_contigs.fa_assembly.RAST.CDS.2533, bin6_SPAdes_re-assembly_contigs.fa_assembly.RAST.CDS.2149_mRNA, bin6_SPAdes_re-assembly_contigs.fa_assembly.RAST.CDS.2149, bin6_SPAdes_re-assembly_contigs.fa_assembly.RAST.CDS.2544_mRNA, bin6_SPAdes_re-assembly_contigs.fa_assembly.RAST.CDS.2544

Subsystem: Propanoate metabolism